N-acetylneuraminate and N-acetylmannosamine degradation II in an organism or community that the file does not name
Subsystem of TRUNC_070 (petemeng/metagenomics-best-practices), a genome-scale metabolic model of an organism or community that the file does not name. It holds 3 reactions and 1 gene.

- N-Acetyl-D-glucosamine <-> N-Acetyl-D-mannosamine in the cytosol. N-acetyl-D-glucosamine 2-epimerase (EC 5.1.3.8), encoded by TRUNC_070__k141_20443_143.
- N-Acetyl-beta-D-glucosamine <-> N-Acetyl-D-mannosamine in the cytosol. N-acetyl-D-glucosamine 2-epimerase (EC 5.1.3.8), encoded by TRUNC_070__k141_20443_143.
- N-Acyl-D-glucosamine <-> N-Acyl-D-mannosamine in the cytosol. N-Acyl-D-glucosamine 2-epimerase (EC 5.1.3.8), encoded by TRUNC_070__k141_20443_143.